4-amino-2-methyl-5-diphosphomethylpyrimidine biosynthesis II in an organism or community that the file does not name
Subsystem of output_pathwaytools_HS (PaulineGHG/aucomana), a genome-scale metabolic model of an organism or community that the file does not name. It holds 5 reactions and 5 genes.

1. pyridoxal kinase (PNKIN-RXN)
   ATP + pyridoxine -> H+ + ADP + pyridoxine 5'-phosphate  (cytosol)
   Genes: (EcHS_A2553) or (EcHS_A1712)

2. pyridoxamine 5'-phosphate oxidase (PNPOXI-RXN)
   dioxygen + pyridoxine 5'-phosphate -> hydrogen peroxide + pyridoxal 5'-phosphate  (cytosol)
   Genes: EcHS_A1714

3. amidophosphoribosyltransferase (PRPPAMIDOTRANS-RXN)
   5-phospho-β-D-ribosylamine + L-glutamate + diphosphate <-> 5-phospho-α-D-ribose 1-diphosphate + L-glutamine + H2O  (cytosol)
   Genes: EcHS_A2463

4. pyridoxal kinase (PYRIDOXKIN-RXN)
   pyridoxal + ATP -> H+ + ADP + pyridoxal 5'-phosphate  (cytosol)
   Genes: (EcHS_A2553) or (EcHS_A1712)

5. phosphomethylpyrimidine kinase (PYRIMSYN3-RXN)
   4-amino-2-methyl-5-(phosphooxymethyl)pyrimidine + ATP -> 4-amino-2-methyl-5-(diphosphooxymethyl)pyrimidine + ADP  (cytosol)
   Genes: EcHS_A2239